A KEGG organism pathway
Organism: Escherichia coli 55989 (EAEC) (Prokaryotes > Bacteria > Enterobacteria > Escherichia)
The steps and any description are KEGG's general ones. This genome's genes are matched to them by orthology.

[Reactions]
  trans-3-Chloro-2-propene-1-ol => trans-3-Chloroallyl aldehyde. trans-3-Chloro-2-propene-1-ol + NAD+ <=> trans-3-Chloroallyl aldehyde + NADH + H+ (R05233, EC 1.1.1.1). Catalysed by S-(hydroxymethyl)glutathione dehydrogenase / alcohol dehydrogenase: frmA (EC55989_0365); acetaldehyde dehydrogenase / alcohol dehydrogenase: adhE (EC55989_1337); alcohol dehydrogenase, propanol-preferring: adhP (EC55989_1610); alcohol dehydrogenase: yiaY (EC55989_4047).
  cis-3-Chloro-2-propene-1-ol => cis-3-Chloroallyl aldehyde. cis-3-Chloro-2-propene-1-ol + NAD+ <=> cis-3-Chloroallyl aldehyde + NADH + H+ (R05234, EC 1.1.1.1). Catalysed by S-(hydroxymethyl)glutathione dehydrogenase / alcohol dehydrogenase: frmA; acetaldehyde dehydrogenase / alcohol dehydrogenase: adhE; alcohol dehydrogenase, propanol-preferring: adhP; alcohol dehydrogenase: yiaY.

This pathway is Chloroalkane and chloroalkene degradation - Escherichia coli 55989 (EAEC).
KEGG pathway eck00625
Class: Metabolism > Xenobiotics biodegradation and metabolism
